# De Novo Triacylglycerol Biosynthesis TG(18:0/22:4(7Z,10Z,13Z,16Z)/24:0) (SMP0074832, PW075848)

Organism: Bos taurus
Category: Metabolic

## Description
A triglyceride (TG, triacylglycerol, TAG, or triacylglyceride) is an ester derived from glycerol and three fatty acids. Triglycerides are the main constituents of body fat in humans and other animals, as well as vegetable fat. They are also present in the blood to enable the bidirectional transference of adipose fat and blood glucose from the liver, and are a major component of human skin oils (Wikipedia). De novo biosynthesis of triglycerides is also known as the phosphatidic acid pathway, and it is mainly associated with the liver and adipose tissue. All membrane-localized enzymes are coloured dark green in the image. First, dihydroxyacetone phosphate (or glycerone phosphate) from glycolysis is used by the cytosolic enzyme glycerol-3-phosphate dehydrogenase [NAD(+)] to synthesize sn-glycerol 3-phosphate. Second, the mitochondrial outer membrane enzyme glycerol-3-phosphate acyltransferase esterifies an acyl-group to the sn-1 position of sn-glycerol 3-phosphate to form 1-acyl-sn-glycerol 3-phosphate (lysophosphatidic acid or LPA). The next three steps are localized to the endoplasmic reticulum membrane. The enzyme 1-acyl-sn-glycerol-3-phosphate acyltransferase converts LPA into phosphatidic acid (1,2-diacyl-sn-glycerol 3-phosphate) by esterifying an acyl-group to the sn-2 position of the glycerol backbone. Next, magnesium-dependent phosphatidate phosphatase catalyzes the conversion of phosphatidic acid into diacylglycerol. Last, the enzyme diacylglycerol O-acyltransferase synthesizes triacylglycerol from diacylglycerol and a fatty acyl-CoA.

## Steps
1. NADH + Dihydroxyacetone phosphate + Hydrogen Ion => NAD + Glycerol 3-phosphate; catalysed by Glycerol-3-phosphate dehydrogenase [NAD(+)], cytoplasmic (GPD1)
2. Stearoyl-CoA + Glycerol 3-phosphate => Coenzyme A + LPA(18:0/0:0); catalysed by Dihydroxyacetone phosphate acyltransferase (GNPAT)
3. Transport: LPA(18:0/0:0) [Mitochondrial Outer Membrane] => LPA(18:0/0:0) [Endoplasmic Reticulum Membrane]
4. LPA(18:0/0:0) + Adrenoyl-CoA => Coenzyme A + PA(18:0/22:4(7Z,10Z,13Z,16Z)); catalysed by 1-acyl-sn-glycerol-3-phosphate acyltransferase alpha (AGPAT1)
5. Water + PA(18:0/22:4(7Z,10Z,13Z,16Z)) => DG(18:0/22:4(7Z,10Z,13Z,16Z)/0:0) + Phosphate; catalysed by Lipin 1 (LPIN1)
6. Tetracosanoyl-CoA + DG(18:0/22:4(7Z,10Z,13Z,16Z)/0:0) => Coenzyme A + TG(18:0/22:4(7Z,10Z,13Z,16Z)/24:0); catalysed by Diacylglycerol O-acyltransferase 1 (DGAT1)

## Linked pathways
Glycolysis via Dihydroxyacetone phosphate

## Proteins
Glycerol-3-phosphate dehydrogenase [NAD(+)], cytoplasmic (GPD1, Q5EA88); Dihydroxyacetone phosphate acyltransferase (GNPAT, A4IF87); Lipin 1 (LPIN1, E1BPE8); Diacylglycerol O-acyltransferase 1 (DGAT1, Q8MK44); 1-acyl-sn-glycerol-3-phosphate acyltransferase alpha (AGPAT1, Q95JH2)

## Metabolites
Adrenoyl-CoA; Coenzyme A; DG(18:0/22:4(7Z,10Z,13Z,16Z)/0:0); Dihydroxyacetone phosphate; Glycerol 3-phosphate; Hydrogen Ion; LPA(18:0/0:0); NAD; NADH; PA(18:0/22:4(7Z,10Z,13Z,16Z)); Phosphate; Stearoyl-CoA; TG(18:0/22:4(7Z,10Z,13Z,16Z)/24:0); Tetracosanoyl-CoA; Water